Fatty acid metabolism - Ligilactobacillus salivarius JCM1046
KEGG pathway lsj01212
Organism: Ligilactobacillus salivarius JCM1046 (Prokaryotes > Bacteria > Bacilli > Ligilactobacillus)
Derived from the reference map by orthology, which does not show that the pathway is active here.
Class: Pathway map

Fatty acid biosynthesis, elongation (module M00083, complete in this genome):
1) Acetyl-[acyl-carrier protein] + Malonyl-[acyl-carrier protein] => Acetoacetyl-[acp]. Acetyl-[acyl-carrier protein] + Malonyl-[acyl-carrier protein] <=> Acetoacetyl-[acp] + CO2 + Acyl-carrier protein (R04355, EC 2.3.1.179). Catalysed by 3-oxoacyl-[acyl-carrier-protein] synthase II: fabB (LSJ_0484).
2) Acetoacetyl-[acp] => (3R)-3-Hydroxybutanoyl-[acyl-carrier protein]. (3R)-3-Hydroxybutanoyl-[acyl-carrier protein] + NADP+ <=> Acetoacetyl-[acp] + NADPH + H+ (R04533, EC 1.1.1.100). Catalysed by 3-oxoacyl-[acyl-carrier protein] reductase: fabG (LSJ_0483), fabG (LSJ_1125c), LSJ_1518c.
3) (3R)-3-Hydroxybutanoyl-[acyl-carrier protein] => But-2-enoyl-[acyl-carrier protein]. (3R)-3-Hydroxybutanoyl-[acyl-carrier protein] <=> But-2-enoyl-[acyl-carrier protein] + H2O (R04428, EC 4.2.1.59). Catalysed by 3-hydroxyacyl-[acyl-carrier-protein] dehydratase: fabA (LSJ_0478), fabA (LSJ_0486).
4) But-2-enoyl-[acyl-carrier protein] => Butyryl-[acp]. Butyryl-[acp] + NAD+ <=> But-2-enoyl-[acyl-carrier protein] + NADH + H+ (R04429, EC 1.3.1.9). Catalysed by enoyl-[acyl-carrier protein] reductase I: fabI (LSJ_0490); enoyl-[acyl-carrier protein] reductase II: LSJ_2148c. Alternatively: Butyryl-[acp] + NADP+ <=> But-2-enoyl-[acyl-carrier protein] + NADPH + H+ (R04430, EC 1.3.1.10). Catalysed by enoyl-[acyl-carrier protein] reductase I: fabI.
5) Butyryl-[acp] + Malonyl-[acyl-carrier protein] => 3-Oxohexanoyl-[acp]. Butyryl-[acp] + Malonyl-[acyl-carrier protein] <=> 3-Oxohexanoyl-[acp] + CO2 + Acyl-carrier protein (R04952, EC 2.3.1.179). Catalysed by 3-oxoacyl-[acyl-carrier-protein] synthase II: fabB.
6) 3-Oxohexanoyl-[acp] => (3R)-3-Hydroxyhexanoyl-[acyl-carrier protein]. (3R)-3-Hydroxyhexanoyl-[acyl-carrier protein] + NADP+ <=> 3-Oxohexanoyl-[acp] + NADPH + H+ (R04953, EC 1.1.1.100). Catalysed by 3-oxoacyl-[acyl-carrier protein] reductase: fabG, LSJ_1518c.
7) (3R)-3-Hydroxyhexanoyl-[acyl-carrier protein] => trans-Hex-2-enoyl-[acp]. (3R)-3-Hydroxyhexanoyl-[acyl-carrier protein] <=> trans-Hex-2-enoyl-[acp] + H2O (R04954, EC 4.2.1.59). Catalysed by 3-hydroxyacyl-[acyl-carrier-protein] dehydratase: fabA.
8) trans-Hex-2-enoyl-[acp] => Hexanoyl-[acp]. Hexanoyl-[acp] + NAD+ <=> trans-Hex-2-enoyl-[acp] + NADH + H+ (R04955, EC 1.3.1.9). Catalysed by enoyl-[acyl-carrier protein] reductase I: fabI; enoyl-[acyl-carrier protein] reductase II: LSJ_2148c. Alternatively: Hexanoyl-[acp] + NADP+ <=> trans-Hex-2-enoyl-[acp] + NADPH + H+ (R04956, EC 1.3.1.10). Catalysed by enoyl-[acyl-carrier protein] reductase I: fabI.
9) Hexanoyl-[acp] + Malonyl-[acyl-carrier protein] => 3-Oxooctanoyl-[acp]. Hexanoyl-[acp] + Malonyl-[acyl-carrier protein] <=> 3-Oxooctanoyl-[acp] + CO2 + Acyl-carrier protein (R04957, EC 2.3.1.179). Catalysed by 3-oxoacyl-[acyl-carrier-protein] synthase II: fabB.
10) 3-Oxooctanoyl-[acp] => (3R)-3-Hydroxyoctanoyl-[acyl-carrier protein]. (3R)-3-Hydroxyoctanoyl-[acyl-carrier protein] + NADP+ <=> 3-Oxooctanoyl-[acp] + NADPH + H+ (R04536, EC 1.1.1.100). Catalysed by 3-oxoacyl-[acyl-carrier protein] reductase: fabG, LSJ_1518c.
11) (3R)-3-Hydroxyoctanoyl-[acyl-carrier protein] => trans-Oct-2-enoyl-[acp]. (3R)-3-Hydroxyoctanoyl-[acyl-carrier protein] <=> trans-Oct-2-enoyl-[acp] + H2O (R04537, EC 4.2.1.59). Catalysed by 3-hydroxyacyl-[acyl-carrier-protein] dehydratase: fabA.
12) trans-Oct-2-enoyl-[acp] => Octanoyl-[acp]. Octanoyl-[acp] + NAD+ <=> trans-Oct-2-enoyl-[acp] + NADH + H+ (R04958, EC 1.3.1.9). Catalysed by enoyl-[acyl-carrier protein] reductase I: fabI; enoyl-[acyl-carrier protein] reductase II: LSJ_2148c. Alternatively: Octanoyl-[acp] + NADP+ <=> trans-Oct-2-enoyl-[acp] + NADPH + H+ (R04959, EC 1.3.1.10). Catalysed by enoyl-[acyl-carrier protein] reductase I: fabI.
13) Octanoyl-[acp] + Malonyl-[acyl-carrier protein] => 3-Oxodecanoyl-[acp]. Octanoyl-[acp] + Malonyl-[acyl-carrier protein] <=> 3-Oxodecanoyl-[acp] + CO2 + Acyl-carrier protein (R04960, EC 2.3.1.179). Catalysed by 3-oxoacyl-[acyl-carrier-protein] synthase II: fabB.
14) 3-Oxodecanoyl-[acp] => (3R)-3-Hydroxydecanoyl-[acyl-carrier protein]. (3R)-3-Hydroxydecanoyl-[acyl-carrier protein] + NADP+ <=> 3-Oxodecanoyl-[acp] + NADPH (R04534, EC 1.1.1.100). Catalysed by 3-oxoacyl-[acyl-carrier protein] reductase: fabG, LSJ_1518c.
15) (3R)-3-Hydroxydecanoyl-[acyl-carrier protein] => trans-Dec-2-enoyl-[acp]. (3R)-3-Hydroxydecanoyl-[acyl-carrier protein] <=> trans-Dec-2-enoyl-[acp] + H2O (R04535, EC 4.2.1.59). Catalysed by 3-hydroxyacyl-[acyl-carrier-protein] dehydratase: fabA.
16) trans-Dec-2-enoyl-[acp] => Decanoyl-[acp]. Decanoyl-[acp] + NAD+ <=> trans-Dec-2-enoyl-[acp] + NADH + H+ (R04961, EC 1.3.1.9). Catalysed by enoyl-[acyl-carrier protein] reductase I: fabI; enoyl-[acyl-carrier protein] reductase II: LSJ_2148c. Alternatively: Decanoyl-[acp] + NADP+ <=> trans-Dec-2-enoyl-[acp] + NADPH + H+ (R04962, EC 1.3.1.10). Catalysed by enoyl-[acyl-carrier protein] reductase I: fabI.
17) Decanoyl-[acp] + Malonyl-[acyl-carrier protein] => 3-Oxododecanoyl-[acp]. Decanoyl-[acp] + Malonyl-[acyl-carrier protein] <=> 3-Oxododecanoyl-[acp] + CO2 + Acyl-carrier protein (R04963, EC 2.3.1.179). Catalysed by 3-oxoacyl-[acyl-carrier-protein] synthase II: fabB.
18) 3-Oxododecanoyl-[acp] => (3R)-3-Hydroxydodecanoyl-[acyl-carrier protein]. (3R)-3-Hydroxydodecanoyl-[acyl-carrier protein] + NADP+ <=> 3-Oxododecanoyl-[acp] + NADPH + H+ (R04964, EC 1.1.1.100). Catalysed by 3-oxoacyl-[acyl-carrier protein] reductase: fabG, LSJ_1518c.
19) (3R)-3-Hydroxydodecanoyl-[acyl-carrier protein] => trans-Dodec-2-enoyl-[acp]. (3R)-3-Hydroxydodecanoyl-[acyl-carrier protein] <=> trans-Dodec-2-enoyl-[acp] + H2O (R04965, EC 4.2.1.59). Catalysed by 3-hydroxyacyl-[acyl-carrier-protein] dehydratase: fabA.
20) trans-Dodec-2-enoyl-[acp] => Dodecanoyl-[acyl-carrier protein]. Dodecanoyl-[acyl-carrier protein] + NAD+ <=> trans-Dodec-2-enoyl-[acp] + NADH + H+ (R04724, EC 1.3.1.9). Catalysed by enoyl-[acyl-carrier protein] reductase I: fabI; enoyl-[acyl-carrier protein] reductase II: LSJ_2148c. Alternatively: Dodecanoyl-[acyl-carrier protein] + NADP+ <=> trans-Dodec-2-enoyl-[acp] + NADPH + H+ (R04725, EC 1.3.1.10). Catalysed by enoyl-[acyl-carrier protein] reductase I: fabI.
21) Dodecanoyl-[acyl-carrier protein] + Malonyl-[acyl-carrier protein] => 3-Oxotetradecanoyl-[acp]. Dodecanoyl-[acyl-carrier protein] + Malonyl-[acyl-carrier protein] <=> 3-Oxotetradecanoyl-[acp] + CO2 + Acyl-carrier protein (R04726, EC 2.3.1.179). Catalysed by 3-oxoacyl-[acyl-carrier-protein] synthase II: fabB.
22) 3-Oxotetradecanoyl-[acp] => (3R)-3-Hydroxytetradecanoyl-[acyl-carrier protein]. (3R)-3-Hydroxytetradecanoyl-[acyl-carrier protein] + NADP+ <=> 3-Oxotetradecanoyl-[acp] + NADPH + H+ (R04566, EC 1.1.1.100). Catalysed by 3-oxoacyl-[acyl-carrier protein] reductase: fabG, LSJ_1518c.
23) (3R)-3-Hydroxytetradecanoyl-[acyl-carrier protein] => trans-Tetradec-2-enoyl-[acp]. (3R)-3-Hydroxytetradecanoyl-[acyl-carrier protein] <=> trans-Tetradec-2-enoyl-[acp] + H2O (R04568, EC 4.2.1.59). Catalysed by 3-hydroxyacyl-[acyl-carrier-protein] dehydratase: fabA.
24) trans-Tetradec-2-enoyl-[acp] => Tetradecanoyl-[acp]. Tetradecanoyl-[acp] + NAD+ <=> trans-Tetradec-2-enoyl-[acp] + NADH + H+ (R04966, EC 1.3.1.9). Catalysed by enoyl-[acyl-carrier protein] reductase I: fabI; enoyl-[acyl-carrier protein] reductase II: LSJ_2148c. Alternatively: Tetradecanoyl-[acp] + NADP+ <=> trans-Tetradec-2-enoyl-[acp] + NADPH + H+ (R04967, EC 1.3.1.10). Catalysed by enoyl-[acyl-carrier protein] reductase I: fabI.
25) Tetradecanoyl-[acp] + Malonyl-[acyl-carrier protein] => 3-Oxohexadecanoyl-[acp]. Tetradecanoyl-[acp] + Malonyl-[acyl-carrier protein] <=> 3-Oxohexadecanoyl-[acp] + CO2 + Acyl-carrier protein (R04968, EC 2.3.1.179). Catalysed by 3-oxoacyl-[acyl-carrier-protein] synthase II: fabB.
26) 3-Oxohexadecanoyl-[acp] => (3R)-3-Hydroxypalmitoyl-[acyl-carrier protein]. (3R)-3-Hydroxypalmitoyl-[acyl-carrier protein] + NADP+ <=> 3-Oxohexadecanoyl-[acp] + NADPH + H+ (R04543, EC 1.1.1.100). Catalysed by 3-oxoacyl-[acyl-carrier protein] reductase: fabG, LSJ_1518c.
27) (3R)-3-Hydroxypalmitoyl-[acyl-carrier protein] => trans-Hexadec-2-enoyl-[acp]. (3R)-3-Hydroxypalmitoyl-[acyl-carrier protein] <=> trans-Hexadec-2-enoyl-[acp] + H2O (R04544, EC 4.2.1.59). Catalysed by 3-hydroxyacyl-[acyl-carrier-protein] dehydratase: fabA.
28) trans-Hexadec-2-enoyl-[acp] => Hexadecanoyl-[acp]. Hexadecanoyl-[acp] + NAD+ <=> trans-Hexadec-2-enoyl-[acp] + NADH + H+ (R04969, EC 1.3.1.9). Catalysed by enoyl-[acyl-carrier protein] reductase I: fabI; enoyl-[acyl-carrier protein] reductase II: LSJ_2148c. Alternatively: Hexadecanoyl-[acp] + NADP+ <=> trans-Hexadec-2-enoyl-[acp] + NADPH + H+ (R04970, EC 1.3.1.10). Catalysed by enoyl-[acyl-carrier protein] reductase I: fabI.

Fatty acid biosynthesis, initiation (module M00082, complete in this genome):
1) Acetyl-CoA => Malonyl-CoA. ATP + Acetyl-CoA + HCO3- <=> ADP + Orthophosphate + Malonyl-CoA (R00742, EC 6.4.1.2). Catalysed by acetyl-CoA carboxylase, biotin carboxylase subunit: accD (LSJ_0487); acetyl-CoA carboxylase carboxyl transferase subunit alpha: accA (LSJ_0489); acetyl-CoA carboxylase carboxyl transferase subunit beta: accD (LSJ_0488); acetyl-CoA carboxylase biotin carboxyl carrier protein: accB (LSJ_0485).
2) Malonyl-CoA => Malonyl-[acyl-carrier protein]. Malonyl-CoA + Acyl-carrier protein <=> CoA + Malonyl-[acyl-carrier protein] (R01626, EC 2.3.1.39). Catalysed by [acyl-carrier-protein] S-malonyltransferase: fabD (LSJ_0482).
3) From the substrate of step 1: Acetyl-CoA => Acetyl-[acyl-carrier protein]. Reaction R01624. No gene is listed for this step.
4) Acetyl-[acyl-carrier protein] + Malonyl-[acyl-carrier protein] => Acetoacetyl-[acp]. Reaction R04355 (fabB), as in step 1 of module M00083.
  Alternative to steps 3-4: Acetyl-CoA + Malonyl-[acyl-carrier protein] => Acetoacetyl-[acp]. Acetyl-CoA + Malonyl-[acyl-carrier protein] <=> Acetoacetyl-[acp] + CoA + CO2 (R10707, EC 2.3.1.180). Catalysed by 3-oxoacyl-[acyl-carrier-protein] synthase III: fabH (LSJ_0480), fabH (LSJ_1237c).

Further reactions:
  Hexadecanoyl-[acp] => 3-Oxostearoyl-[acp]. Hexadecanoyl-[acp] + Malonyl-[acyl-carrier protein] <=> 3-Oxostearoyl-[acp] + Acyl-carrier protein + CO2 (R07762, EC 2.3.1.179). Catalysed by 3-oxoacyl-[acyl-carrier-protein] synthase II: fabB.
  3-Oxostearoyl-[acp] => (3R)-3-Hydroxyoctadecanoyl-[acyl-carrier protein]. 3-Oxostearoyl-[acp] + NADPH + H+ <=> (3R)-3-Hydroxyoctadecanoyl-[acyl-carrier protein] + NADP+ (R07763, EC 1.1.1.100). Catalysed by 3-oxoacyl-[acyl-carrier protein] reductase: fabG, LSJ_1518c.
  (3R)-3-Hydroxyoctadecanoyl-[acyl-carrier protein] => (2E)-Octadecenoyl-[acp]. (3R)-3-Hydroxyoctadecanoyl-[acyl-carrier protein] <=> (2E)-Octadecenoyl-[acp] + H2O (R07764, EC 2.3.1.-, 4.2.1.-). Catalysed by 3-hydroxyacyl-[acyl-carrier-protein] dehydratase: fabA.
  (2E)-Octadecenoyl-[acp] => Octadecanoyl-[acyl-carrier protein]. (2E)-Octadecenoyl-[acp] + NADH + H+ <=> Octadecanoyl-[acyl-carrier protein] + NAD+ (R07765, EC 1.3.1.9). Catalysed by enoyl-[acyl-carrier protein] reductase I: fabI; enoyl-[acyl-carrier protein] reductase II: LSJ_2148c.

Modules complete in this genome:
  Fatty acid biosynthesis, initiation (M00082)
  Fatty acid biosynthesis, elongation (M00083)

Related pathways:
  Citrate cycle (TCA cycle)
